Cardiolipin Biosynthesis CL(18:1(11Z)/16:0/18:1(11Z)/18:0) (SMP0093888, PW094909)

Organism: Rattus norvegicus
Category: Metabolite Pathway / Metabolic

Reactions and transport:
1. NADH + Dihydroxyacetone phosphate + Hydrogen Ion => NAD + Glycerol 3-phosphate; catalysed by Glycerol-3-phosphate dehydrogenase [NAD(+)], cytoplasmic (Gpd1l)
2. Glycerol 3-phosphate + cis-Vaccenoyl-CoA => Coenzyme A + LPA(18:1(11Z)/0:0); catalysed by Glycerol-3-phosphate acyltransferase 2, mitochondrial (Gpat2)
3. Palmityl-CoA + LPA(18:1(11Z)/0:0) => Coenzyme A + PA(18:1(11Z)/16:0); catalysed by 1-acylglycerol-3-phosphate O-acyltransferase 1
4. Transport: PA(18:1(11Z)/16:0) [Mitochondrial Outer Membrane] => PA(18:1(11Z)/16:0) [Mitochondrial Inner Membrane]
5. Cytidine triphosphate + PA(18:1(11Z)/16:0) => CDP-DG(18:1(11Z)/16:0) + Pyrophosphate; catalysed by Phosphatidate cytidylyltransferase (Cds2); EC 2.7.7.41
6. CDP-DG(18:1(11Z)/16:0) + Glycerol 3-phosphate => Cytidine monophosphate + PGP(18:1(11Z)/16:0); catalysed by CDP-diacylglycerol--glycerol-3-phosphate 3-phosphatidyltransferase (Pgs1); EC 2.7.8.5
7. Water + PGP(18:1(11Z)/16:0) => PG(18:1(11Z)/16:0) + Phosphate; catalysed by Phosphatidylglycerophosphatase and protein-tyrosine phosphatase 1 (Ptpmt1)
8. PG(18:1(11Z)/16:0) + CDP-DG(18:1(11Z)/18:0) => Cytidine monophosphate + CL(18:1(11Z)/16:0/18:1(11Z)/18:0); catalysed by Cardiolipin synthase (CMP-forming) (Crls1)

Linked pathways:
Glycolysis via Dihydroxyacetone phosphate

Proteins:
Phosphatidate cytidylyltransferase (Cds2, G3V8W2); Phosphatidylglycerophosphatase and protein-tyrosine phosphatase 1 (Ptpmt1, G3V7B6); CDP-diacylglycerol--glycerol-3-phosphate 3-phosphatidyltransferase (Pgs1, D4A5W8); Cardiolipin synthase (CMP-forming) (Crls1, Q5U2V5); Glycerol-3-phosphate dehydrogenase [NAD(+)] (Gpd1l, D3ZAP9); Glycerol-3-phosphate acyltransferase 2, mitochondrial (Gpat2, D3ZI76); 1-acylglycerol-3-phosphate O-acyltransferase 1

Metabolites:
CDP-DG(18:1(11Z)/16:0); CDP-DG(18:1(11Z)/18:0); CL(18:1(11Z)/16:0/18:1(11Z)/18:0); Coenzyme A; Cytidine monophosphate; Cytidine triphosphate; Dihydroxyacetone phosphate; Glycerol 3-phosphate; Hydrogen Ion; LPA(18:1(11Z)/0:0); NAD; NADH; PA(18:1(11Z)/16:0); PG(18:1(11Z)/16:0); PGP(18:1(11Z)/16:0); Palmityl-CoA; Phosphate; Pyrophosphate; Water; cis-Vaccenoyl-CoA

Summary:
Cardiolipin (CL) is an important component of the inner mitochondrial membrane where it constitutes about 20% of the total lipid composition. It is essential for the optimal function of numerous enzymes that are involved in mitochondrial energy metabolism (Wikipedia). Cardiolipin biosynthesis occurs mainly in the mitochondria, but there also exists an alternative synthesis route for CDP-diacylglycerol that takes place in the endoplasmic reticulum. This second route may supplement this pathway. All membrane-localized enzymes are coloured dark green in the image. First, dihydroxyacetone phosphate (or glycerone phosphate) from glycolysis is used by the cytosolic enzyme glycerol-3-phosphate dehydrogenase [NAD(+)] to synthesize sn-glycerol 3-phosphate. Second, the mitochondrial outer membrane enzyme glycerol-3-phosphate acyltransferase esterifies an acyl-group to the sn-1 position of sn-glycerol 3-phosphate to form 1-acyl-sn-glycerol 3-phosphate (lysophosphatidic acid or LPA). Third, the enzyme 1-acyl-sn-glycerol-3-phosphate acyltransferase converts LPA into phosphatidic acid (PA or 1,2-diacyl-sn-glycerol 3-phosphate) by esterifying an acyl-group to the sn-2 position of the glycerol backbone. PA is then transferred to the inner mitochondrial membrane to continue cardiolipin synthesis. Fourth, magnesium-dependent phosphatidate cytidylyltransferase catalyzes the conversion of PA into CDP-diacylglycerol. Fifth, CDP-diacylglycerol--glycerol-3-phosphate 3-phosphatidyltransferase synthesizes phosphatidylglycerophosphate (PGP). Sixth, phosphatidylglycerophosphatase and protein-tyrosine phosphatase dephosphorylates PGP to form phosphatidylglycerol (PG). Last, cardiolipin synthase catalyzes the synthesis of cardiolipin by transferring a phosphatidyl group from a second CDP-diacylglycerol to PG. It requires a divalent metal cation cofactor.

References:
PMID 15057822, PMID 22673903, PMID 15489334, PMID 15632090